676.375 (emmamglass/ProbioticsAndWomensHealth): Porphyrin and chlorophyll metabolism
Organism: Vibrio fluvialis
39 reactions and 53 genes.
The model file names no subsystems; reactions are grouped by the subsystem or pathway that their identifiers have in BiGG, VMH, KEGG or MetaCyc, so a group may be only a fragment of its pathway.
Gene identifiers with a prefix, such as nmv:NITMOv2_1596, appear to be sequence matches in KEGG and can belong to other species.

- Precorrin 6B + 2 S-Adenosyl-L-methionine <-> Precorrin 8 + CO2 + 2 S-Adenosyl-homocysteine + 2 H+ in the cytosol. S-Adenosyl-L-Methionine:1-Precorrin-6Y C5,15-Methyltransferase (C-12-Decarboxylating) (EC 2.1.1.132), encoded by nmv:NITMOv2_1596.
- UroporphyrinogenIII + 2 S-Adenosyl-L-methionine <-> Precorrin 2 + 2 S-Adenosyl-homocysteine + H+ in the cytosol. Uroporphyrinogen Methyltransferase (EC 2.1.1.107), encoded by vfl:AL536_11845 or fmy:HO273_02705 or vfl:AL536_22165 or vfl:AL536_20740 or xct:J151_02316 or vfl:AL536_02340.
- Cobalt-precorrin 5B + S-Adenosyl-L-methionine <-> Cobalt-precorrin 6 + S-Adenosyl-homocysteine + H+ in the cytosol. S-Adenosyl-L-Methionine:Cobalt-Precorrin-5B (C1)-Methyltransferase (EC 2.1.1.195), encoded by fpr:FP2_02770 or fpa:FPR_29210 or pth:PTH_0951 or fpra:CG447_11805.
- Precorrin 5 + H2O + S-Adenosyl-L-methionine <-> Precorrin 6A + S-Adenosyl-homocysteine + Acetate + 2 H+ in the cytosol. Precorrin 5 <=> Precorrin 6X (EC 2.1.1.152), encoded by mbry:B1812_16085.
- Mg-protoporphyrin IX + S-Adenosyl-L-methionine + H+ <-> Mg-Protoporphyrin IX 13-monomethyl ester + S-Adenosyl-homocysteine in the cytosol. Magnesium Protoporphyrin Ix Methyltransferase (EC 2.1.1.11), encoded by cli:Clim_2157.
- Bacteriochlorophyllide d + S-Adenosyl-L-methionine <-> Bacteriochlorophyllide c + S-Adenosyl-homocysteine + H+ in the cytosol. S-adenosyl-L-methionine:bacteriochlorophyllide-d C20-methyltransferase (EC 2.1.1.-), encoded by prs:B9H02_11055.
- NAD + Precorrin 2 <-> NADH + 2 H+ + Sirohydrochlorin in the cytosol. S-Adenosyl-L-methionine:uroporphyrin-III C-methyltransferase (EC 1.3.1.76), encoded by fmy:HO273_02705 or vfl:AL536_13950.
- Co2+ + Sirohydrochlorin <-> Cobalt-precorrin 2 + 2 H+ in the cytosol. Anaerobic Cobalt Chelatase (EC 4.99.1.3), encoded by kal:KALB_1452.
- Sirohydrochlorin + Fe2+ <-> Siroheme + 2 H+ in the cytosol. Sirohydrochlorin Ferrochelatase (EC 4.99.1.4), encoded by fmy:HO273_02705 or vfl:AL536_13950.
- 3 H+ + Precorrin 8 <-> Hydrogenobyrinate in the cytosol. Precorrin 8X 11,12-methylmutase (EC 5.4.1.2, 5.4.99.61), encoded by len:LEP3755_63990.
- 4 Fe2+ + O2 + 4 H+ <-> 4 fe3 + 2 H2O in the cytosol. Ferroxidase, Iron Ii:Oxygen Oxidoreductase (EC 1.16.3.1), encoded by vfl:AL536_19005 or mmas:MYMAC_001868 or tii:DY252_07485 or gau:GAU_3352.
- L-Glutamate1-semialdehyde <-> 5-Aminolevulinate in the cytosol. (S)-4-Amino-5-oxopentanoate 4,5-aminomutase (EC 5.4.3.8), encoded by vfl:AL536_08395 or snr:SNOUR_37845.
- 2 5-Aminolevulinate -> Porphobilinogen + 2 H2O + H+ in the cytosol. 5-Aminolevulinate hydro-lyase(adding 5-aminolevulinate and (EC 4.2.1.24), encoded by brad:BF49_6537 or vfl:AL536_20690 or vfl:AL536_01540.
- H2O + 4 Porphobilinogen -> 4 NH3 + Hydroxymethylbilane in the cytosol. (4-[2-carboxyethyl]-3-[carboxymethyl]pyrrol-2-yl)methyltransferase (hydrolysing) (EC 2.5.1.61, 4.3.1.8), encoded by vfl:AL536_20750.
- Hydroxymethylbilane <-> H2O + UroporphyrinogenIII in the cytosol. Hydroxymethylbilane hydro-lyase(cyclizing) (EC 4.2.1.75), encoded by vfl:AL536_20745 or euz:DVS28_a3130.
- 4 H+ + UroporphyrinogenIII -> 4 CO2 + CoproporphyrinogenIII in the cytosol. Uroporphyrinogen Iii Decarboxylase (EC 4.1.1.37), encoded by vfl:AL536_19215.
- CoproporphyrinogenIII + 2 S-Adenosyl-L-methionine <-> 2 L-Methionine + ProtoporphyrinogenIX + 2 5'-Deoxyadenosine + 2 CO2 in the cytosol. Coproporphyrinogen-Iii:S-Adenosyl-L-Methionine Oxidoreductase(Decarboxylating) (EC 1.3.98.3, 1.3.99.22), encoded by lot:AXF11_04490 or vfl:AL536_20730 or sth:STH483.
- ProtoporphyrinogenIX + 3 mql7 <-> Protoporphyrin + 3 Menaquinol in the cytosol. protoporphyrinogen IX:menaquinone oxidoreductase (EC 1.3.5.3), encoded by vfl:AL536_20415.
- Protoporphyrin + Fe2+ <-> Heme + 2 H+ in the cytosol. FCLT (EC 4.99.1.1), encoded by vfl:AL536_16245.
- H2O + Heme + Farnesyldiphosphate <-> hemeO + PPi + H+ in the cytosol. Heme O Biosynthesis (EC 2.5.1.-), encoded by vfl:AL536_00580 or vfl:AL536_07465.
- Mg + H2O + ATP + Protoporphyrin <-> ADP + Phosphate + 3 H+ + Mg-protoporphyrin IX in the cytosol. Magnesium-protoporphyrin IX chelatase (EC 6.6.1.1), encoded by mka:MK0192 or mpur:MARPU_13410.
- O2 + 2 H+ + CoproporphyrinogenIII -> 2 H2O + 2 CO2 + ProtoporphyrinogenIX in the cytosol. Coproporphyrinogen Iii Oxidase (EC 1.3.3.3), encoded by vfl:AL536_20060.
- Cobalt-precorrin 8 <-> Cobyrinate + H+ in the cytosol. precorrin-8X methylmutase (EC 5.4.1.2, 5.4.99.60), encoded by len:LEP3755_63990.
- Dimethylbenzimidazole + Nicotinate ribonucleotide <-> H+ + Niacin + alpha-Ribazole 5'-phosphate in the cytosol. CobT (EC 2.4.2.21), encoded by vfl:AL536_14305 or bpl:BURPS1106A_1037 or bpsa:BBU_1201.
- alpha-Ribazole 5'-phosphate + H2O -> alpha-Ribazole + Phosphate in the cytosol. alpha-ribazole 5-phosphate phosphatase (EC 3.1.3.73), encoded by vfl:AL536_14290 or kre:GWK63_00375.
- alpha-Ribazole + Adenosylcobinamide-GDP <-> H+ + GMP + Calomide in the cytosol. Cobs (EC 2.7.8.26), encoded by vfl:AL536_14300.
- Cbl + ATP <-> Calomide + Triphosphate in the cytosol. Atp:Cob(I)Alamin Co-Beta-Adenosyltransferase (EC 2.5.1.17), encoded by vfl:AL536_15925.
- Cobinamide + ATP <-> Triphosphate + Adenosyl cobinamide in the cytosol. ATP:cobinamide Cobeta-adenosyltransferase (EC 2.5.1.17), encoded by vfl:AL536_15925.
- Cob(I)yrinate diamide + ATP <-> Adenosyl cobyrinate diamide + Triphosphate in the cytosol. ATP:cob(I)yrinic acid-a,c-diamide Cobeta-adenosyltransferase (EC 2.5.1.17), encoded by vfl:AL536_15925.
- 4 H2O + 4 ATP + 4 L-Glutamine + Adenosyl cobyrinate diamide <-> Adenosylcobyric acid + 4 ADP + 4 Phosphate + 4 L-Glutamate + 4 H+ in the cytosol. adenosylcobyric acid synthase (glutamine-hydrolysing) (EC 6.3.5.10), encoded by vfl:AL536_02765.
- (R)-1-Aminopropan-2-yl phosphate + Adenosylcobyric acid + ATP <-> ADP + Phosphate + H+ + Adenosyl cobinamide phosphate in the cytosol. Adenosylcobinamide-Phosphate Synthase (EC 6.3.1.10), encoded by vfl:AL536_17755 or thv:ADU37_CDS17790.
- Adenosyl cobinamide + GTP <-> Adenosyl cobinamide phosphate + GDP + H+ in the cytosol. rxn04413 (EC 2.7.1.156), encoded by vfl:AL536_14295.
- GTP + Adenosyl cobinamide phosphate <-> Adenosylcobinamide-GDP + PPi in the cytosol. Adenosyl cobinamide phosphate guanyltransferase (EC 2.7.7.62), encoded by vfl:AL536_14295.
- Adenosyl cobinamide + ATP <-> Adenosyl cobinamide phosphate + ADP + H+ in the cytosol. Adenosyl cobinamide kinase (EC 2.7.1.156), encoded by vfl:AL536_14295.
- 1-Aminopropan-2-ol + ATP + Adenosylcobyric acid <-> ADP + Phosphate + H+ + Adenosyl cobinamide in the cytosol. adenosylcobyric acid:(R)-1-aminopropan-2-ol ligase (ADP-forming) (EC 6.3.1.10), encoded by vfl:AL536_17755 or thv:ADU37_CDS17790.
- UroporphyrinogenI + 4 H+ -> CoproporphyrinogenI + 4 CO2 in the cytosol. RXN-10642 (EC 4.1.1.37), encoded by vfl:AL536_19215.
- 2 Vitamin B12r + 2 H2O + NAD + H+ <-> 2 Aquacobalamin + NADH in the cytosol. NADH:cob(III)alamine oxidoreductase (EC 1.16.1.3), encoded by vfl:AL536_19375.
- Chlorophyllide + 2 H+ + Reducedferredoxin <-> 2-deacetyl-2-vinyl bacteriochlorophyllide a + Oxidizedferredoxin in the cytosol. 3-vinylbacteriochlorophyllide-a:ferredoxin oxidoreductase, encoded by mpo:Mpop_2852.
- 2-devinyl-2-hydroxyethylchlorophyllide a + 2 H+ + Reducedferredoxin <-> 3-Hydroxyethylbacteriochlorophyllide a + Oxidizedferredoxin in the cytosol. 3-hydroxyethylbacteriochlorophyllide-a:ferredoxin oxidoreductase, encoded by mpo:Mpop_2852.